BPE_RA4 (Devlin-Moyer/macaw): Ether lipid metabolism
Organism: an organism or community that the file does not name
3 reactions and 2 genes.

1. plasmenylethanolamine 2-acylhydrolase (R07379), EC 3.1.1.4
   H2O + O-1-Alk-1-enyl-2-acyl-sn-glycero-3-phosphoethanolamine <=> Carboxylate + 1-(1-Alkenyl)-sn-glycero-3-phosphoethanolamine  (system)
   Genes: BP0878

2. plasmanylcholine 2-acylhydrolase (R07387), EC 3.1.1.4
   H2O + 1-Radyl-2-acyl-sn-glycero-3-phosphocholine <=> Carboxylate + 1-Organyl-2-lyso-sn-glycero-3-phosphocholine  (system)
   Genes: BP0878

3. Plasmenylethanolamine ethanolamine phosphohydrolase (R07381), EC 3.1.4.3
   H2O + O-1-Alk-1-enyl-2-acyl-sn-glycero-3-phosphoethanolamine <=> Ethanolamine phosphate + 1-Alkenyl-2-acylglycerol  (system)
   Genes: BP2337

Genes: BP0878, BP2337